CG (cumbof/muODE): ATP biosynthesis
Organism: an organism or community that the file does not name
3 reactions and 21 genes.

reaction | equation | compartment | EC | gene rule | PMID
rxn00062_c0: ATP phosphohydrolase (protein-secreting) | H2O + ATP -> Phosphate + H+ + ADP | cytosol | 7.1.2.2 | CP102272_1_4922 or CP102272_1_5289 or CP102272_1_5305 or CP102272_1_1935 or CP102272_1_3047 or CP102272_1_3669 or CP102272_1_3867 or CP102272_1_3913 or CP102272_1_4427 or CP102272_1_4473 or CP102272_1_4523 or CP102272_1_4525 or CP102272_1_4739 or CP102272_1_4900 or CP102272_1_4918 or CP102272_1_5247 or CP102272_1_5442 or CP102272_1_5491 or CP102272_1_654 or CP102272_1_8 or CP102272_1_914 | -
rxn08173_c0: F(1)-ATPase | Phosphate [cytosol] + ADP [cytosol] + 4 H+ [extracellular space] -> H2O [cytosol] + 3 H+ [cytosol] + ATP [cytosol] | several | 7.1.2.2 | CP102272_1_4922 or CP102272_1_5289 or CP102272_1_5305 | -
rxn13766_c0: ATP synthase (three protons for one ATP) | H2O [cytosol] + 2 H+ [cytosol] + ATP [cytosol] -> Phosphate [cytosol] + ADP [cytosol] + 3 H+ [extracellular space] | several | 7.1.2.2 | CP102272_1_4922 or CP102272_1_5289 or CP102272_1_5305 | -